# Folate transport and metabolism - Halodesulfurarchaeum formicicum HSR6
KEGG pathway hhsr04981
Organism: Halodesulfurarchaeum formicicum HSR6 (Prokaryotes > Archaea > Methanobacteriota > Halodesulfurarchaeum)
Derived from the reference map by orthology, which does not show that the pathway is active here.
Class: Organismal Systems > Digestive system

Genes:
- HSR6_0031: dihydrofolate reductase [K00287; EC 1.5.1.3]
- glyA (HSR6_0697): serine hydroxymethyltransferase [K00600; EC 2.1.2.1]
- thyA (HSR6_0030): thymidylate synthase [K00560; EC 2.1.1.45]
- metH (HSR6_1781): 5-methyltetrahydrofolate--homocysteine methyltransferase [K00548; EC 2.1.1.13]
